NceranaeBRL01 (maureencarey/paradigm): Oxidative Phosphorylation
Organism: an organism or community that the file does not name
8 reactions and 8 genes.
The model file names no subsystems; reactions are grouped by the subsystem or pathway that their identifiers have in BiGG, VMH, KEGG or MetaCyc, so a group may be only a fragment of its pathway.

- H+ + NADPH + Oxidized thioredoxin => NADP+ + Reduced thioredoxin in the cytoplasm. Thioredoxin reductase (NADPH) (EC 1.6.4.5, 1.8.1.9), encoded by NCER_101513-t26_1-p1.
- Glycerol 3-phosphate + Menaquinone 8 => Dihydroxyacetone phosphate + Menaquinol 8 in the cytoplasm. Glycerol-3-phosphate dehydrogenase (menaquinone-8), encoded by NCER_100642-t26_1-p1.
- Glycerol 3-phosphate + Ubiquinone-8 => Dihydroxyacetone phosphate + Ubiquinol-8 in the cytoplasm. Glycerol-3-phosphate dehydrogenase (ubiquinone-8), encoded by NCER_100642-t26_1-p1.
- ATP [cytoplasm] + Calcium [extracellular] + H2O [cytoplasm] => ADP [cytoplasm] + Calcium [cytoplasm] + H+ [cytoplasm] + Phosphate [cytoplasm]. Calcium transport via ABC system (EC 3.6.3.8), encoded by NCER_101005-t26_1-p1.
- 2-Demethylmenaquinone 8 + Glycerol 3-phosphate => 2-Demethylmenaquinol 8 + Dihydroxyacetone phosphate in the cytoplasm. Glycerol-3-phosphate dehydrogenase (demethylmenaquinone-8) (EC 1.1.99.5), encoded by NCER_100642-t26_1-p1.
- ADP [cytoplasm] + 4 H+ [extracellular] + Phosphate [cytoplasm] => ATP [cytoplasm] + H2O [cytoplasm] + 3 H+ [cytoplasm]. ATP synthase (four protons for one ATP) (EC 3.6.3.14), encoded by (NCER_100067-t26_1-p1 and NCER_101035-t26_1-p1 and NCER_101294-t26_1-p1 and NCER_102049-t26_1-p1) or (NCER_100067-t26_1-p1 and NCER_101035-t26_1-p1 and NCER_102049-t26_1-p1) or (NCER_100067-t26_1-p1 and NCER_101294-t26_1-p1 and NCER_102049-t26_1-p1) or (NCER_100067-t26_1-p1 and NCER_102049-t26_1-p1) or NCER_102049-t26_1-p1.
- H2O + Diphosphate => 2 Phosphate in the cytoplasm. Inorganic diphosphatase (EC 3.6.1.1), encoded by NCER_100598-t26_1-p1.
- H2O + Diphosphate => 2 Phosphate in the cytoplasm. Inorganic pyrophosphatase (EC 3.6.1.1), encoded by NCER_100598-t26_1-p1.